Pathway: Metabolic pathways - Papaver somniferum (opium poppy) (part 9 of 16)
KEGG pathway psom01100
Organism: Papaver somniferum (opium poppy) (Eukaryotes > Plants > Eudicots > Poppy family)
Derived from the reference map by orthology, which does not show that the pathway is active here.

Further reactions:
- Phosphatidyl-N-dimethylethanolamine <=> Phosphatidylcholine. S-Adenosyl-L-methionine + Phosphatidyl-N-dimethylethanolamine <=> S-Adenosyl-L-homocysteine + Phosphatidylcholine (R01320, EC 2.1.1.71). Catalysed by phosphatidyl-N-methylethanolamine N-methyltransferase: 113282683, 113355942.
- L-Glutamate 5-semialdehyde <=> L-Glutamate. L-Glutamate 5-semialdehyde + NADP+ + H2O <=> L-Glutamate + NADPH + H+ (R13148, EC 1.2.1.88). Catalysed by 1-pyrroline-5-carboxylate dehydrogenase: 113276006, 113281603.
- N-Acetyl-D-glucosamine <=> N-Acetyl-D-glucosamine 6-phosphate. ATP + N-Acetyl-D-glucosamine <=> ADP + N-Acetyl-D-glucosamine 6-phosphate (R01201, EC 2.7.1.59). Catalysed by N-acetylglucosamine kinase: 113278987, 113290174.
- D-Mannose <=> D-Mannose 6-phosphate. ATP + D-Mannose <=> ADP + D-Mannose 6-phosphate (R01326, EC 2.7.1.1). Catalysed by hexokinase: 113292582, 113292618, 113294240, 113296344, 113300536, 113300650, 113311489, 113311495, 113313409, 113314971, 113315094, 113317926, 113320105, 113320442, 113320791, 113323508, 113330345, 113330669, 113332766, 113348122, 113349248, 113353130, 113357138, 113361573.
- Lactosylceramide <=> Globotriaosylceramide. UDP-D-galactose + Lactosylceramide <=> UDP + Globotriaosylceramide (R05960, EC 2.4.1.228). Catalysed by lactosylceramide 4-alpha-galactosyltransferase: 113306329, 113310452, 113323491.
- UDP-glucuronate <=> UDP-D-galacturonate (R01385, EC 5.1.3.6). Catalysed by UDP-glucuronate 4-epimerase: 113275212, 113282912, 113296678, 113304905, 113318778, 113331949, 113347496, 113349944.
- Hexadecanoic acid <=> Palmitoyl-CoA. ATP + Hexadecanoic acid + CoA <=> AMP + Palmitoyl-CoA + Diphosphate (R01280, EC 6.2.1.3). Catalysed by long-chain-fatty-acid---CoA ligase: 113281552, 113282872, 113287153, 113289318, 113294673, 113296645, 113297173, 113299133, 113302567, 113318221, 113334428, 113346511, 113348459, 113348903, 113350108, 113356481, 113358041, 113358462.
- Ubiquinone + NADH + H+ => Ubiquinol + NAD+. Ubiquinone + NADH + H+ + 4 H+ <=> Ubiquinol + NAD+ + 4 H+ (R11945, EC 7.1.1.2). Catalysed by NADH-ubiquinone oxidoreductase chain 1: 113294875; NADH-ubiquinone oxidoreductase chain 4: 113349223; NADH-ubiquinone oxidoreductase chain 5: 113281654; NADH dehydrogenase (ubiquinone) Fe-S protein 1: 113275333, 113282529; NADH dehydrogenase (ubiquinone) Fe-S protein 7: 113295000, 113318386; NADH dehydrogenase (ubiquinone) Fe-S protein 8: 113287894, 113288639; NADH dehydrogenase (ubiquinone) flavoprotein 1: 113298088, 113302820; NADH dehydrogenase (ubiquinone) flavoprotein 2: 113318935, 113350035; NAD(P)H-quinone oxidoreductase subunit 1: ndhA (26895771); NAD(P)H-quinone oxidoreductase subunit 2: 113334525, ndhB (26895750), ndhB (26895785); NAD(P)H-quinone oxidoreductase subunit 3: ndhC (26895704); NAD(P)H-quinone oxidoreductase subunit 4: 113290946, ndhD (26895766); NAD(P)H-quinone oxidoreductase subunit 4L: ndhE (26895768); NAD(P)H-quinone oxidoreductase subunit 5: ndhF (26895762); NAD(P)H-quinone oxidoreductase subunit 6: ndhG (26895769); NAD(P)H-quinone oxidoreductase subunit H: ndhH (26895772); NAD(P)H-quinone oxidoreductase subunit I: ndhI (26895770); NAD(P)H-quinone oxidoreductase subunit J: ndhJ (26895702); NAD(P)H-quinone oxidoreductase subunit K: 113336902, 113360590, ndhK (26895703).
- Ubiquinone + Succinate <=> Ubiquinol + Fumarate (R13223, EC 1.3.5.1). Catalysed by succinate dehydrogenase (ubiquinone) flavoprotein subunit: 113289231, 113289232, 113293787, 113293805; succinate dehydrogenase (ubiquinone) iron-sulfur subunit: 113276107, 113290431, 113327576, 113335886.
- D-Ribose 5-phosphate <=> 5-Phospho-alpha-D-ribose 1-diphosphate. ATP + D-Ribose 5-phosphate <=> AMP + 5-Phospho-alpha-D-ribose 1-diphosphate (R01049, EC 2.7.6.1). Catalysed by ribose-phosphate pyrophosphokinase: 113313416, 113319101, 113321441, 113322171, 113329996.
- (Glc)3 (GlcNAc)2 (Man)9 (PP-Dol)1 + Protein asparagine <=> Dolichyl diphosphate + (Glc)3 (GlcNAc)2 (Man)9 (Asn)1. Protein asparagine + G00008 <=> Dolichyl diphosphate + G00009 (R05976, EC 2.4.99.18). Catalysed by dolichyl-diphosphooligosaccharide---protein glycosyltransferase: 113299558, 113341399, 113341588; dolichyl-diphosphooligosaccharide---protein glycosyltransferase subunit 1 (ribophorin I): 113289643, 113298607, 113310445; dolichyl-diphosphooligosaccharide---protein glycosyltransferase subunit 2 (ribophorin II): 113318032, 113349909; dolichyl-diphosphooligosaccharide---protein glycosyltransferase subunit DAD1/OST2: 113287373, 113308018, 113310431, 113320674; dolichyl-diphosphooligosaccharide---protein glycosyltransferase subunit DDOST/WBP1: 113289303, 113296336.
- ADP + Orthophosphate <=> ATP + H2O. ATP + H2O <=> ADP + Orthophosphate (R00086, EC 3.6.1.15, 3.6.1.5). Catalysed by apyrase: 113272711, 113281677, 113320151; nucleoside-triphosphatase: 113289613, 113298798; apyrase: 113289759, 113330582, 113357165.
- Plastoquinol + Oxidized plastocyanin => Plastoquinone + Reduced plastocyanin. Plastoquinol + 2 Oxidized plastocyanin + 2 H+ <=> Plastoquinone + 2 Reduced plastocyanin + 4 H+ (R03817, EC 7.1.1.6). Catalysed by cytochrome b6-f complex iron-sulfur subunit: 113287773, 113305396.
- Plastoquinone + H2O => Plastoquinol + Oxygen. 2 H2O + 2 Plastoquinone + 4 hn <=> Oxygen + 2 Plastoquinol (R09503, EC 1.10.3.9). Catalysed by photosystem II P680 reaction center D1 protein: psbA (26895662); photosystem II P680 reaction center D2 protein: psbD (26895687).
- Reduced plastocyanin + Oxidized ferredoxin => Oxidized plastocyanin + Reduced ferredoxin. Reduced plastocyanin + Oxidized ferredoxin + hn <=> Oxidized plastocyanin + Reduced ferredoxin (R09542, EC 1.97.1.12). Catalysed by photosystem I P700 chlorophyll a apoprotein A1: 113330092, psaA (26895695); photosystem I P700 chlorophyll a apoprotein A2: psaB (26895694); photosystem I iron-sulfur center: psaC (26895767).
- D-Ribose 5-phosphate + D-Glyceraldehyde 3-phosphate + L-Glutamine <=> Pyridoxal phosphate. D-Ribose 5-phosphate + D-Glyceraldehyde 3-phosphate + L-Glutamine <=> Pyridoxal phosphate + L-Glutamate + 3 H2O + Orthophosphate (R10089, EC 4.3.3.6). Catalysed by pyridoxal 5'-phosphate synthase pdxS subunit: 113299841, 113303772, 113308323, 113338728; pyridoxal 5'-phosphate synthase pdxT subunit: 113307730, 113322898.
- L-Lysine <=> N6-(L-1,3-Dicarboxypropyl)-L-lysine. N6-(L-1,3-Dicarboxypropyl)-L-lysine + NADP+ + H2O <=> L-Lysine + 2-Oxoglutarate + NADPH + H+ (R00716, EC 1.5.1.8). Catalysed by alpha-aminoadipic semialdehyde synthase: 113326588, 113339287, 113339302.
- N6-(L-1,3-Dicarboxypropyl)-L-lysine <=> L-2-Aminoadipate 6-semialdehyde. N6-(L-1,3-Dicarboxypropyl)-L-lysine + NAD+ + H2O <=> L-Glutamate + L-2-Aminoadipate 6-semialdehyde + NADH + H+ (R02313, EC 1.5.1.9). Catalysed by alpha-aminoadipic semialdehyde synthase: 113326588, 113339287, 113339302.
- L-2-Aminoadipate 6-semialdehyde <=> L-2-Aminoadipate. L-2-Aminoadipate 6-semialdehyde + NAD+ + H2O <=> L-2-Aminoadipate + NADH + H+ (R03102, EC 1.2.1.31). Catalysed by aldehyde dehydrogenase family 7 member A1: 113328159, 113337233.
- L-2-Aminoadipate 6-semialdehyde <=> L-2-Aminoadipate. L-2-Aminoadipate 6-semialdehyde + NADP+ + H2O <=> L-2-Aminoadipate + NADPH + H+ (R03103, EC 1.2.1.31). Catalysed by aldehyde dehydrogenase family 7 member A1: 113328159, 113337233.
- 2-Oxoadipate <=> Glutaryl-CoA. 2-Oxoadipate + CoA + NAD+ <=> Glutaryl-CoA + CO2 + NADH + H+ (R01933, EC 1.2.1.-). Catalysed by dihydrolipoyl dehydrogenase: 113333129, 113334818, 113347002, 113358155; 2-oxoglutarate dehydrogenase E2 component (dihydrolipoamide succinyltransferase): 113287983, 113303802, 113333314, 113347365.
- Malonyl-[acyl-carrier protein] + Hexadecanoyl-[acp] <=> 3-Oxostearoyl-[acp]. Hexadecanoyl-[acp] + Malonyl-[acyl-carrier protein] <=> 3-Oxostearoyl-[acp] + Acyl-carrier protein + CO2 (R07762, EC 2.3.1.179). Catalysed by 3-oxoacyl-[acyl-carrier-protein] synthase II: 113287429, 113295627, 113320788, 113324825, 113325069, 113326784, 113328148, 113335741, 113336914, 113337164, 113340345, 113344319, 113348511.
- 3-Oxostearoyl-[acp] <=> (3R)-3-Hydroxyoctadecanoyl-[acyl-carrier protein]. 3-Oxostearoyl-[acp] + NADPH + H+ <=> (3R)-3-Hydroxyoctadecanoyl-[acyl-carrier protein] + NADP+ (R07763, EC 1.1.1.100). Catalysed by 3-oxoacyl-[acyl-carrier protein] reductase: 113282968, 113292813, 113298180, 113302755.
- (3R)-3-Hydroxyoctadecanoyl-[acyl-carrier protein] <=> (2E)-Octadecenoyl-[acp]. (3R)-3-Hydroxyoctadecanoyl-[acyl-carrier protein] <=> (2E)-Octadecenoyl-[acp] + H2O (R07764, EC 2.3.1.-, 4.2.1.-). Catalysed by 3-hydroxyacyl-[acyl-carrier-protein] dehydratase: 113286894, 113297834, 113301963, 113325812.
- (2E)-Octadecenoyl-[acp] <=> Octadecanoyl-[acyl-carrier protein]. (2E)-Octadecenoyl-[acp] + NADH + H+ <=> Octadecanoyl-[acyl-carrier protein] + NAD+ (R07765, EC 1.3.1.9). Catalysed by enoyl-[acyl-carrier protein] reductase I: 113276929, 113283183, 113296950, 113325077, 113344434.
- Octadecanoyl-[acyl-carrier protein] <=> Octadecanoic acid. Octadecanoyl-[acyl-carrier protein] + H2O <=> Acyl-carrier protein + Octadecanoic acid (R08163, EC 3.1.2.14). Catalysed by fatty acyl-ACP thioesterase A: 113282967, 113296736.
- Octanoyl-[acp] <=> Octanoic acid. Octanoyl-[acp] + H2O <=> Acyl-carrier protein + Octanoic acid (R08157, EC 3.1.2.21). Catalysed by fatty acyl-ACP thioesterase B: 113271692, 113277242, 113277794, 113279584, 113279586, 113281006, 113282666, 113299722, 113303627, 113347984, 113351354, 113351356, 113351359, 113352148, 113354080, 113355955, 113359337, 113361171.
- Decanoyl-[acp] <=> Decanoic acid. Decanoyl-[acp] + H2O <=> Acyl-carrier protein + Decanoic acid (R08158, EC 3.1.2.21). Catalysed by fatty acyl-ACP thioesterase B: 113271692, 113277242, 113277794, 113279584, 113279586, 113281006, 113282666, 113299722, 113303627, 113347984, 113351354, 113351356, 113351359, 113352148, 113354080, 113355955, 113359337, 113361171.
- Tetradecanoyl-[acp] <=> Tetradecanoic acid. Tetradecanoyl-[acp] + H2O <=> Acyl-carrier protein + Tetradecanoic acid (R08159, EC 3.1.2.14). Catalysed by fatty acyl-ACP thioesterase B: 113271692, 113277242, 113277794, 113279584, 113279586, 113281006, 113282666, 113299722, 113303627, 113347984, 113351354, 113351356, 113351359, 113352148, 113354080, 113355955, 113359337, 113361171.
- Hexadecanoyl-[acp] <=> Hexadecanoic acid. Hexadecanoyl-[acp] + H2O <=> Acyl-carrier protein + Hexadecanoic acid (R01706, EC 3.1.2.14). Catalysed by fatty acyl-ACP thioesterase B: 113271692, 113277242, 113277794, 113279584, 113279586, 113281006, 113282666, 113299722, 113303627, 113347984, 113351354, 113351356, 113351359, 113352148, 113354080, 113355955, 113359337, 113361171.
- Hexadecanoic acid <=> Palmitoyl-CoA. Palmitoyl-CoA + H2O <=> CoA + Hexadecanoic acid (R01274, EC 3.1.2.2, 3.1.2.22). Catalysed by acyl-coenzyme A thioesterase 1/2/4: 113273414, 113274565, 113274571, 113299623, 113304457, 113306187, 113306578, 113306900; palmitoyl-protein thioesterase: 113297163, 113302552, 113310839, 113322811.
- Palmitoyl-CoA + Retinol <=> CoA + Retinyl palmitate (R02367, EC 2.3.1.76). Catalysed by diacylglycerol O-acyltransferase 1: 113295664, 113316617, 113347770, 113350524.
- Retinol <=> Retinal. Retinol + NAD+ <=> Retinal + NADH + H+ (R02124, EC 1.1.1.1). Catalysed by alcohol dehydrogenase: 113299633, 113303476, 113335157; S-(hydroxymethyl)glutathione dehydrogenase / alcohol dehydrogenase: 113278682, 113285357, 113286744, 113286745, 113286746, 113290229, 113311956, 113311965, 113318175, 113349863.
- Links beta-Carotene and Zeaxanthin. beta-Carotene + 4 Reduced ferredoxin + 2 H+ + 2 Oxygen <=> Zeaxanthin + 4 Oxidized ferredoxin + 2 H2O (R09747, EC 1.14.15.24). Catalysed by beta-carotene 3-hydroxylase: 113274613, 113304779.
- Links Retinol and Retinyl ester. Acyl-CoA + Retinol <=> CoA + Retinyl ester (R02366, EC 2.3.1.76). Catalysed by diacylglycerol O-acyltransferase 1: 113295664, 113316617, 113347770, 113350524.
- 11-cis-Retinol <=> 11-cis-Retinyl palmitate. Palmitoyl-CoA + 11-cis-Retinol <=> CoA + 11-cis-Retinyl palmitate (R08381, EC 2.3.1.76). Catalysed by diacylglycerol O-acyltransferase 1: 113295664, 113316617, 113347770, 113350524.
- Retinol <=> Retinal. Retinol + NADP+ <=> Retinal + NADPH + H+ (R08379, EC 1.1.1.300). Catalysed by dehydrogenase/reductase SDR family member 4: 113336237; retinol dehydrogenase 12: 113313178.
- Hexadecanoic acid <=> 16-Hydroxypalmitate. Hexadecanoic acid + [Reduced NADPH---hemoprotein reductase] + Oxygen <=> 16-Hydroxypalmitate + [Oxidized NADPH---hemoprotein reductase] + H2O (R09451, EC 1.14.14.80, 1.14.-.-). Catalysed by fatty acid omega-hydroxylase: 113274726, 113304286; long-chain fatty acid omega-monooxygenase: 113276881, 113277819, 113294044, 113315034, 113327834, 113344306, 113347695, 113347697, 113347700, 113350438, 113352775, 113353311, 113354302, 113354495.
- CoA <=> Acyl-carrier protein. CoA + Apo-[acyl-carrier protein] <=> Adenosine 3',5'-bisphosphate + Acyl-carrier protein (R01625, EC 2.7.8.-). Catalysed by 4'-phosphopantetheinyl transferase: 113297093, 113302324, 113321238.
- Pantetheine 4'-phosphate <=> Dephospho-CoA. Dephospho-CoA + H2O <=> Pantetheine 4'-phosphate + AMP (R03036, EC 3.6.1.9). Catalysed by ectonucleotide pyrophosphatase/phosphodiesterase family member 1/3: 113295221.
- Hexadecanoyl-[acp] <=> Hexadecenoyl-[acyl-carrier protein]. Hexadecanoyl-[acp] + 2 Reduced ferredoxin + Oxygen + 2 H+ <=> Hexadecenoyl-[acyl-carrier protein] + 2 Oxidized ferredoxin + 2 H2O (R08161, EC 1.14.19.2). Catalysed by acyl-[acyl-carrier protein] desaturase: 113284150, 113284614, 113288399, 113292082, 113299546, 113303333, 113344787.
- Hexadecenoyl-[acyl-carrier protein] <=> (9Z)-Hexadecenoic acid. Hexadecenoyl-[acyl-carrier protein] + H2O <=> Acyl-carrier protein + (9Z)-Hexadecenoic acid (R08162, EC 3.1.2.14). Catalysed by fatty acyl-ACP thioesterase A: 113282967, 113296736.
- Acetyl-CoA <=> Malonyl-CoA. Malonyl-CoA <=> Acetyl-CoA + CO2 (R00233, EC 4.1.1.9). Catalysed by malonyl-CoA decarboxylase: 113288016, 113303501.
- Malonyl-CoA <=> Very-long-chain 3-oxoacyl-CoA. Very-long-chain acyl-CoA + Malonyl-CoA <=> Very-long-chain 3-oxoacyl-CoA + CO2 + CoA (R10825, EC 2.3.1.199). Catalysed by 3-ketoacyl-CoA synthase: 113272151, 113272203, 113273597, 113274895, 113274898, 113275597, 113281963, 113283146, 113284532, 113286872, 113287073, 113288042, 113288652, 113290445, 113298977, 113302334, 113303892, 113304444, 113305222, 113305223, 113305227, 113305237, 113305272, 113305276, 113308527, 113315080, 113315658, 113318442, 113319662, 113321306, 113324492, 113326777, 113326940, 113328857, 113333554, 113335750, 113335847, 113335863, 113341014, 113342453, 113342465, 113347205, 113347207, 113347210, 113347215, 113348437, 113350017, 113350293, 113351825, 113353078, 113355657, 113355767, 113357951, 113358736.
- Acetoacetyl-CoA <=> (S)-3-Hydroxybutanoyl-CoA. (S)-3-Hydroxybutanoyl-CoA + NADP+ <=> Acetoacetyl-CoA + NADPH + H+ (R01976, EC 1.1.1.157). Catalysed by 3-hydroxybutyryl-CoA dehydrogenase: 113287595.
- beta-Sitosterol <=> Stigmasterol. beta-Sitosterol + NADPH + H+ + Oxygen <=> Stigmasterol + NADP+ + 2 H2O (R07489, EC 1.14.19.41). Catalysed by sterol 22-desaturase: 113329902, 113338741, 113345304, 113355287.
- Episterol <=> 5,7,24(28)-Ergostatrienol. Episterol + 2 Ferrocytochrome b5 + Oxygen + 2 H+ <=> 5,7,24(28)-Ergostatrienol + 2 Ferricytochrome b5 + 2 H2O (R07505). Catalysed by Delta7-sterol 5-desaturase: 113275393, 113282225.
- 24-Methylenecholesterol <=> 24-epi-Campesterol. 24-Methylenecholesterol + NADPH + H+ <=> 24-epi-Campesterol + NADP+ (R11096, EC 1.3.1.-). Catalysed by Delta24-sterol reductase: 113275275, 113282591.
- 24-epi-Campesterol <=> Brassicasterol. 24-epi-Campesterol + NADPH + H+ + Oxygen <=> Brassicasterol + NADP+ + 2 H2O (R11097, EC 1.14.19.41). Catalysed by sterol 22-desaturase: 113329902, 113338741, 113345304, 113355287.
- Carnosine <=> beta-Alanyl-N(pi)-methyl-L-histidine. S-Adenosyl-L-methionine + Carnosine <=> S-Adenosyl-L-homocysteine + beta-Alanyl-N(pi)-methyl-L-histidine (R02144, EC 2.1.1.22). Catalysed by carnosine N-methyltransferase: 113287275, 113294720.
- Methylmalonate <=> (R)-Methylmalonyl-CoA. Methylmalonate + CoA + ATP <=> (R)-Methylmalonyl-CoA + AMP + Diphosphate (R03383, EC 6.2.1.-). Catalysed by malonyl-CoA/methylmalonyl-CoA synthetase: 113303972, 113338070.
- Propanoyl-CoA <=> 2-Methylacetoacetyl-CoA. Propanoyl-CoA + Acetyl-CoA <=> CoA + 2-Methylacetoacetyl-CoA (R00927, EC 2.3.1.16). Catalysed by acetyl-CoA acyltransferase 1: 113318051, 113331449.
- Propanoyl-CoA <=> Enzyme N6-(S-propyldihydrolipoyl)lysine. Propanoyl-CoA + Enzyme N6-(dihydrolipoyl)lysine <=> CoA + Enzyme N6-(S-propyldihydrolipoyl)lysine (R10998, EC 2.3.1.168). Catalysed by 2-oxoisovalerate dehydrogenase E2 component (dihydrolipoyl transacylase): 113314980, 113348889.
- 2,5-Dichloro-4-oxohex-2-enedioate <=> 2,5-Dichloro-carboxymethylenebut-2-en-4-olide. 2,5-Dichloro-carboxymethylenebut-2-en-4-olide + H2O <=> 2,5-Dichloro-4-oxohex-2-enedioate (R06835, EC 3.1.1.45). Catalysed by carboxymethylenebutenolidase: 113283381.
- L-Glutamate <=> L-Glutamine. L-Glutamine + H2O <=> L-Glutamate + Ammonia (R00256, EC 6.3.5.5). Catalysed by carbamoyl-phosphate synthase large subunit: 113304378; carbamoyl-phosphate synthase small subunit: 113284020, 113299348, 113315818, 113358614.
- 2-Oxoglutaramate <=> 2-Oxoglutarate. 2-Oxoglutaramate + H2O <=> 2-Oxoglutarate + Ammonia (R00269, EC 3.5.1.3). Catalysed by omega-amidase: 113294455, 113294553, 113328232, 113328419, 113347598, 113350964.
- 2-Oxoglutarate <=> L-Glutamate. 2 L-Glutamate + NAD+ <=> L-Glutamine + 2-Oxoglutarate + NADH + H+ (R00093, EC 1.4.1.14). Catalysed by glutamate synthase (NADH): 113299164, 113358466.
- L-Glutamate <=> (S)-1-Pyrroline-5-carboxylate. (S)-1-Pyrroline-5-carboxylate + NAD+ + 2 H2O <=> L-Glutamate + NADH + H+ (R00707, EC 1.2.1.88). Catalysed by 1-pyrroline-5-carboxylate dehydrogenase: 113276006, 113281603.
- 2-Oxoglutarate <=> L-Glutamate. L-Glutamate + NAD+ + H2O <=> 2-Oxoglutarate + Ammonia + NADH + H+ (R00243, EC 1.4.1.3). Catalysed by glutamate dehydrogenase (NAD(P)+): 113297285, 113302589, 113309825, 113321520, 113321834, 113329548.
- Glyoxylate <=> Glycolate. Glycolate + NADP+ <=> Glyoxylate + NADPH + H+ (R00465, EC 1.1.1.79). Catalysed by glyoxylate/hydroxypyruvate reductase: 113301760, 113305286; glyoxylate/succinic semialdehyde reductase: 113295541, 113315169, 113334869, 113358223.
- (4R)-4-Hydroxy-2-oxoglutarate <=> L-erythro-4-Hydroxyglutamate. L-erythro-4-Hydroxyglutamate + 2-Oxoglutarate <=> (4R)-4-Hydroxy-2-oxoglutarate + L-Glutamate (R05052, EC 2.6.1.1). Catalysed by aspartate aminotransferase, chloroplastic: 113282685, 113355938; aspartate aminotransferase, cytoplasmic: 113303925, 113338059, 113348271, 113349091; aspartate aminotransferase, mitochondrial: 113297005, 113302191.
- L-erythro-4-Hydroxyglutamate <=> L-1-Pyrroline-3-hydroxy-5-carboxylate. L-1-Pyrroline-3-hydroxy-5-carboxylate + NAD+ + 2 H2O <=> L-erythro-4-Hydroxyglutamate + NADH + H+ (R04444, EC 1.2.1.88). Catalysed by 1-pyrroline-5-carboxylate dehydrogenase: 113276006, 113281603.
- L-erythro-4-Hydroxyglutamate <=> L-1-Pyrroline-3-hydroxy-5-carboxylate. L-1-Pyrroline-3-hydroxy-5-carboxylate + NADP+ + 2 H2O <=> L-erythro-4-Hydroxyglutamate + NADPH + H+ (R04445, EC 1.2.1.88). Catalysed by 1-pyrroline-5-carboxylate dehydrogenase: 113276006, 113281603.
- L-erythro-4-Hydroxyglutamate <=> L-4-Hydroxyglutamate semialdehyde. L-erythro-4-Hydroxyglutamate + NADH + H+ <=> L-4-Hydroxyglutamate semialdehyde + NAD+ + H2O (R05051, EC 1.2.1.88). Catalysed by 1-pyrroline-5-carboxylate dehydrogenase: 113276006, 113281603.
- L-Serine + Glyoxylate <=> Glycine + Hydroxypyruvate. L-Serine + Pyruvate <=> Hydroxypyruvate + L-Alanine (R00585, EC 2.6.1.51). Catalysed by alanine-glyoxylate transaminase / serine-glyoxylate transaminase / serine-pyruvate transaminase: 113313525, 113321704.
- Pyridoxine <=> Pyridoxine phosphate. ATP + Pyridoxine <=> ADP + Pyridoxine phosphate (R01909, EC 2.7.1.35). Catalysed by pyridoxine kinase: 113275459, 113282152.
- Pyridoxine <=> Pyridoxine phosphate. Pyridoxine + Orthophosphate <=> Pyridoxine phosphate + H2O (R01911, EC 3.1.3.74). Catalysed by pyridoxal phosphate phosphatase PHOSPHO2: 113348001, 113349368, 113349369.
- Glycine <=> L-Threonine. L-Threonine <=> Glycine + Acetaldehyde (R00751, EC 4.1.2.48). Catalysed by threonine aldolase: 113318260, 113349918.
- Hydrogen cyanide + L-Cysteine <=> 3-Cyano-L-alanine. L-Cysteine + Hydrogen cyanide <=> Hydrogen sulfide + 3-Cyano-L-alanine (R03524, EC 4.4.1.9). Catalysed by L-3-cyanoalanine synthase/ cysteine synthase: 113274742.
- 3-Cyano-L-alanine <=> L-Aspartate. 3-Cyano-L-alanine + 2 H2O <=> L-Aspartate + Ammonia (R00486, EC 3.5.5.4). Catalysed by beta-cyano-L-alanine hydratase/nitrilase: 113309654, 113313402, 113322008, 113323580.
- Acetate <=> Acetyl adenylate. ATP + Acetate <=> Diphosphate + Acetyl adenylate (R00316, EC 6.2.1.1). Catalysed by acetyl-CoA synthetase: 113271453, 113281273; acetate/butyrate---CoA ligase: 113333087, 113346882.
- Acetyl adenylate <=> Acetyl-CoA. Acetyl adenylate + CoA <=> AMP + Acetyl-CoA (R00236, EC 6.2.1.1). Catalysed by acetyl-CoA synthetase: 113271453, 113281273; acetate/butyrate---CoA ligase: 113333087, 113346882.
- Acetaldehyde <=> Acetate. Acetaldehyde + NAD+ + H2O <=> Acetate + NADH + H+ (R00710, EC 1.2.1.3). Catalysed by aldehyde dehydrogenase (NAD+): 113276422, 113282497, 113289286, 113297914, 113313787, 113314097, 113315326, 113320634, 113328381, 113333532, 113334861, 113335531, 113340968, 113346343, 113355794, 113356410, 113358122; aldehyde dehydrogenase family 7 member A1: 113328159, 113337233.
- (R)-Lactate <=> Methylglyoxal. (R)-Lactate <=> Methylglyoxal + H2O (R09796, EC 4.2.1.130). Catalysed by D-lactate dehydratase: 113275281, 113298293, 113319157, 113337787, 113350019.
- Pyruvate <=> (R)-Lactate. (R)-Lactate + 2 Ferricytochrome c <=> Pyruvate + 2 Ferrocytochrome c + 2 H+ (R00197, EC 1.1.2.4). Catalysed by D-lactate dehydrogenase (cytochrome): 113311015, 113322947.
- Acetyl phosphate <=> Acetate. Acetyl phosphate + H2O <=> Acetate + Orthophosphate (R00317, EC 3.6.1.7). Catalysed by acylphosphatase: 113311003.
- Pyruvate <=> Acetyl-CoA. Pyruvate + CoA + NAD+ <=> Acetyl-CoA + CO2 + NADH + H+ (R00209, EC 1.2.1.104). Catalysed by pyruvate dehydrogenase E1 component subunit alpha: 113276347, 113283144, 113289096, 113292177, 113296906, 113343687; pyruvate dehydrogenase E1 component subunit beta: 113271555, 113281126, 113281399, 113284368, 113287340, 113295441, 113324436, 113362816; dihydrolipoyl dehydrogenase: 113333129, 113334818, 113347002, 113358155; pyruvate dehydrogenase E2 component (dihydrolipoyllysine-residue acetyltransferase): 113284373, 113288368, 113294793, 113298402, 113298760, 113306772, 113309804, 113317963, 113356142, 113358454.
- Pyruvate <=> (S)-Lactate. (S)-Lactate + NAD+ <=> Pyruvate + NADH + H+ (R00703, EC 1.1.1.27). Catalysed by L-lactate dehydrogenase: 113302402.
- Pyruvate <=> L-Cysteine. L-Cysteine + H2O <=> Hydrogen sulfide + Pyruvate + Ammonia (R00782, EC 4.4.1.13, 4.4.1.28). Catalysed by cysteine-S-conjugate beta-lyase: 113283402, 113293997, 113295043, 113319516, 113356566; L-cysteine desulfhydrase: 113333345, 113334886, 113347054, 113358019.
- L-Cystine <=> Thiocysteine. L-Cystine + H2O <=> Pyruvate + Ammonia + Thiocysteine (R02408, EC 4.4.1.13). Catalysed by cysteine-S-conjugate beta-lyase: 113283402, 113293997, 113295043, 113319516, 113356566.
- L-Cysteate <=> 3-Sulfopyruvate. L-Cysteate + 2-Oxoglutarate <=> 3-Sulfopyruvate + L-Glutamate (R02433, EC 2.6.1.1). Catalysed by aspartate aminotransferase, chloroplastic: 113282685, 113355938; aspartate aminotransferase, cytoplasmic: 113303925, 113338059, 113348271, 113349091; aspartate aminotransferase, mitochondrial: 113297005, 113302191.
- Pyruvate <=> Mercaptopyruvate. Mercaptopyruvate + Thioredoxin <=> Hydrogen sulfide + Pyruvate + Thioredoxin disulfide (R03105, EC 2.8.1.2). Catalysed by thiosulfate/3-mercaptopyruvate sulfurtransferase: 113280859, 113289972.
- D-Cysteine <=> Pyruvate. D-Cysteine + H2O <=> Hydrogen sulfide + Ammonia + Pyruvate (R01874, EC 4.4.1.15). Catalysed by D-cysteine desulfhydrase: 113274066, 113298331, 113303172, 113350229.
- 3-Sulfinylpyruvate <=> 3-Sulfino-L-alanine. 3-Sulfino-L-alanine + 2-Oxoglutarate <=> 3-Sulfinylpyruvate + L-Glutamate (R02619, EC 2.6.1.1). Catalysed by aspartate aminotransferase, chloroplastic: 113282685, 113355938; aspartate aminotransferase, cytoplasmic: 113303925, 113338059, 113348271, 113349091; aspartate aminotransferase, mitochondrial: 113297005, 113302191.
- L-Cysteine + [Enzyme]-cysteine <=> [Enzyme]-S-sulfanylcysteine. [Enzyme]-cysteine + L-Cysteine <=> [Enzyme]-S-sulfanylcysteine + L-Alanine (R07460, EC 2.8.1.7). Catalysed by cysteine desulfurase: 113297840, 113301251, 113346767, 113356966.
- 3-Sulfino-L-alanine <=> Hypotaurine. 3-Sulfino-L-alanine <=> Hypotaurine + CO2 (R02466, EC 4.1.1.15). Catalysed by glutamate decarboxylase: 113277470, 113296491, 113296516, 113298332, 113298338, 113303166, 113316969, 113319270, 113319520, 113336305, 113341820, 113356073.
- Taurine <=> L-Cysteate. L-Cysteate <=> Taurine + CO2 (R01682, EC 4.1.1.15). Catalysed by glutamate decarboxylase: 113277470, 113296491, 113296516, 113298332, 113298338, 113303166, 113316969, 113319270, 113319520, 113336305, 113341820, 113356073.
- Hypotaurine <=> Taurine. Hypotaurine + NADPH + H+ + Oxygen <=> Taurine + NADP+ + H2O (R12959, EC 1.8.1.-). Catalysed by dimethylaniline monooxygenase (N-oxide forming) / hypotaurine monooxygenase: 113289574, 113289576, 113298297, 113318176, 113324913, 113335604, 113339990, 113341740, 113354210.
- Mercaptopyruvate <=> L-Cysteine. L-Cysteine + 2-Oxoglutarate <=> Mercaptopyruvate + Glutamate (R00896, EC 2.6.1.1). Catalysed by aspartate aminotransferase, chloroplastic: 113282685, 113355938; aspartate aminotransferase, cytoplasmic: 113303925, 113338059, 113348271, 113349091; aspartate aminotransferase, mitochondrial: 113297005, 113302191.
- Phosphoenolpyruvate <=> Pyruvate. Nucleoside triphosphate + Pyruvate <=> NDP + Phosphoenolpyruvate (R02320, EC 2.7.1.40). Catalysed by pyruvate kinase: 113285450, 113287281, 113288461, 113294926, 113297359, 113298763, 113299652, 113302068, 113303490, 113310790, 113313555, 113313747, 113321581, 113322419, 113323885, 113342410, 113347198.
- Oxaloacetate <=> L-Aspartate. L-Aspartate + H2O + Oxygen <=> Oxaloacetate + Ammonia + Hydrogen peroxide (R00357, EC 1.4.3.16). Catalysed by L-aspartate oxidase: 113300045, 113318236.
- Glyoxylate <=> Glycolate. Glycolate + NAD+ <=> Glyoxylate + NADH + H+ (R00717, EC 1.1.1.29). Catalysed by glycerate dehydrogenase: 113288971, 113291123.
- 2-Oxoglutarate <=> Succinyl-CoA. 2-Oxoglutarate + CoA + NAD+ <=> Succinyl-CoA + CO2 + NADH + H+ (R08549, EC 1.2.1.105). Catalysed by 2-oxoglutarate dehydrogenase E1 component: 113310801, 113313167, 113322874, 113343563; dihydrolipoyl dehydrogenase: 113333129, 113334818, 113347002, 113358155; 2-oxoglutarate dehydrogenase E2 component (dihydrolipoamide succinyltransferase): 113287983, 113303802, 113333314, 113347365.
- trans,trans-Farnesyl diphosphate <=> Squalene. 2 trans,trans-Farnesyl diphosphate + NADPH + H+ <=> Squalene + 2 Diphosphate + NADP+ (R06223, EC 2.5.1.21). Catalysed by farnesyl-diphosphate farnesyltransferase: 113288764, 113289395, 113346193.
- Lanosterol <=> 4,4-Dimethyl-5alpha-cholesta-8,14,24-trien-3beta-ol. Lanosterol + 6 Reduced ferredoxin + 6 H+ + 3 Oxygen <=> 4,4-Dimethyl-5alpha-cholesta-8,14,24-trien-3beta-ol + Formate + 6 Oxidized ferredoxin + 4 H2O (R12323, EC 1.14.15.36). Catalysed by sterol 14alpha-demethylase: 113309841, 113321918.
- Zymosterol <=> 5alpha-Cholesta-7,24-dien-3beta-ol (R04804, EC 5.3.3.5). Catalysed by cholestenol Delta-isomerase: 113280157, 113290034.
- Desmosterol <=> Cholesterol. Cholesterol + NADP+ <=> Desmosterol + H+ + NADPH (R01457, EC 1.3.1.72). Catalysed by Delta24-sterol reductase: 113275275, 113282591.
- 7-Dehydrodesmosterol <=> 7-Dehydrocholesterol. 7-Dehydrodesmosterol + NADPH + H+ <=> 7-Dehydrocholesterol + NADP+ (R07507, EC 1.3.1.72). Catalysed by Delta24-sterol reductase: 113275275, 113282591.
- Lathosterol <=> 5alpha-Cholesta-7,24-dien-3beta-ol. Lathosterol + NADP+ <=> 5alpha-Cholesta-7,24-dien-3beta-ol + NADPH + H+ (R05703, EC 1.3.1.72). Catalysed by Delta24-sterol reductase: 113275275, 113282591.
- 2-Methylpropanoyl-CoA <=> 2-Methylprop-2-enoyl-CoA. 2-Methylpropanoyl-CoA + Acceptor <=> 2-Methylprop-2-enoyl-CoA + Reduced acceptor (R02661, EC 1.3.8.7). Catalysed by acyl-CoA dehydrogenase: 113318151, 113348881.
- 2-Methylprop-2-enoyl-CoA <=> (S)-3-Hydroxyisobutyryl-CoA. 2-Methylprop-2-enoyl-CoA + H2O <=> (S)-3-Hydroxyisobutyryl-CoA (R04224, EC 4.2.1.17). Catalysed by enoyl-CoA hydratase: 113299569.
- (S)-3-Hydroxyisobutyryl-CoA <=> (S)-3-Hydroxyisobutyrate. (S)-3-Hydroxyisobutyryl-CoA + H2O <=> CoA + (S)-3-Hydroxyisobutyrate (R05064, EC 3.1.2.4). Catalysed by 3-hydroxyisobutyryl-CoA hydrolase: 113273357, 113282675, 113287355, 113292758, 113297369, 113299750, 113302446, 113303586, 113318381, 113330170, 113338053, 113339025, 113348262, 113348317, 113353906, 113355946.
- (S)-3-Hydroxyisobutyrate <=> (S)-Methylmalonate semialdehyde. (S)-3-Hydroxyisobutyrate + NAD+ <=> (S)-Methylmalonate semialdehyde + NADH + H+ (R05066, EC 1.1.1.31). Catalysed by 3-hydroxyisobutyrate dehydrogenase: 113274982, 113304538, 113348131, 113348132, 113349235; 3-hydroxyisobutyrate/3-hydroxypropionate dehydrogenase: 113278796, 113290220.
- (S)-Methylmalonate semialdehyde <=> Propanoyl-CoA. (S)-Methylmalonate semialdehyde + CoA + NAD+ <=> Propanoyl-CoA + CO2 + NADH + H+ (R00935, EC 1.2.1.27). Catalysed by malonate-semialdehyde dehydrogenase (acetylating) / methylmalonate-semialdehyde dehydrogenase: 113349691, 113360054.
